Pterin biosynthesis in Vibrio vulnificus YJ016
Subsystem of Vibrio vulnificus YJ016 SEED model (ModelSEED/ProjectNotebooks), a genome-scale metabolic model of Vibrio vulnificus YJ016. It holds 8 reactions and 4 genes.

reaction | equation | compartment | EC | gene rule | PMID
rxn00302: GTP 7,8-8,9-dihydrolase | H2O + GTP => Formamidopyrimidine nucleoside triphosphate | cytosol | 3.5.4.16 | peg.4418 | -
rxn03419: Formamidopyrimidine nucleoside triphosphate 7,8-8,9-dihydrolase | H2O + Formamidopyrimidine nucleoside triphosphate <=> Formate + H+ + 2,5-Diaminopyrimidine nucleoside triphosphate | cytosol | 3.5.4.16 | peg.4418 | -
rxn03421: GTP 7,8-8,9-dihydrolase | 2,5-Diaminopyrimidine nucleoside triphosphate <=> 2,5-Diamino-6-(5'-triphosphoryl-3',4'-trihydroxy-2'-oxopentyl)- amino-4-oxopyrimidine | cytosol | 3.5.4.16 | peg.4418 | -
rxn03174: 2-Amino-4-hydroxy-6-(erythro-1,2,3-trihydroxypropyl) | 2,5-Diamino-6-(5'-triphosphoryl-3',4'-trihydroxy-2'-oxopentyl)- amino-4-oxopyrimidine => H2O + 7,8-Dihydroneopterin 3'-triphosphate | cytosol | 3.5.4.16 | peg.4418 | -
rxn01313: NADH:6,7-dihydropteridine oxidoreductase | NADH + H+ + Dihydrobiopterin <=> NAD + Tetrahydrobiopterin | cytosol | 1.5.1.34 | peg.4782 | -
rxn01314: NADPH:6,7-dihydropteridine oxidoreductase | NADPH + H+ + Dihydrobiopterin <=> NADP + Tetrahydrobiopterin | cytosol | 1.5.1.34 | peg.4782 | -
rxn04989: L-phenylalanine,tetrahydrobiopterin:oxygen | O2 + L-Phenylalanine + Tetrahydrobiopterin => L-Tyrosine + 4a-Hydroxytetrahydrobiopterin | cytosol | 1.14.16.1 | peg.5546 | -
rxn03236: 4a-hydroxytetrahydrobiopterin hydro-lyase | 4a-Hydroxytetrahydrobiopterin <=> H2O + Dihydrobiopterin | cytosol | 4.2.1.96 | peg.4331 | -

Genes: peg.4418, peg.4782, peg.4331, peg.5546